Reactions with no subsystem in an organism or community that the file does not name (part 2 of 2)
Subsystem of PJ (cumbof/muODE), a genome-scale metabolic model of an organism or community that the file does not name. It holds 350 reactions and 79 genes.

161. (S)-Propane-1,2-diol transport via diffusion (extracellular to periplasm) (rxn07921_c0)
   1,2-Propanediol [cytosol] <-> 1,2-Propanediol [extracellular space]

162. Cyanide transport via diffusion (extracellular to periplasm) (rxn08276_c0)
   HCN [cytosol] <-> HCN [extracellular space]

163. Dimethyl sulfoxide transport via diffusion (extracellular to periplasm) (rxn08358_c0)
   DMSO [cytosol] <-> DMSO [extracellular space]
   MetaNetX MNXR97533

164. Dimethyl sulfide transport via diffusion (extracellular to periplasm) (rxn08359_c0)
   Methyl sulfide [cytosol] <-> Methyl sulfide [extracellular space]

165. ethanol transport via diffusion (extracellular to periplasm) (rxn08428_c0)
   Ethanol [cytosol] <-> Ethanol [extracellular space]
   MetaNetX MNXR97980

166. Glyceraldehyde transport via diffusion (extracellular to periplasm) (rxn08635_c0)
   D-Glyceraldehyde [cytosol] <-> D-Glyceraldehyde [extracellular space]

167. hydrogen peroxide transport via diffusion (external) (rxn08685_c0)
   H2O2 [cytosol] <-> H2O2 [extracellular space]
   MetaNetX MNXR98640

168. h2s transport (periplasm) (rxn08689_c0)
   H+ [cytosol] + H2S [cytosol] <-> H+ [extracellular space] + H2S [extracellular space]
   MetaNetX MNXR100494

169. hydrogen transport via diffusion (extracellular to periplasm) (rxn08691_c0)
   H2 [cytosol] <-> H2 [extracellular space]

170. Indole transport via diffusion (extracellular to periplasm) (rxn08751_c0)
   indol [cytosol] <-> indol [extracellular space]
   MetaNetX MNXR100836

171. molybdate transport via diffusion (extracellular to periplasm) (rxn08956_c0)
   Molybdate [cytosol] <-> Molybdate [extracellular space]

172. nitrious oxide transport via diffusion (extracellular to periplasm) (rxn08966_c0)
   Nitrous oxide [cytosol] <-> Nitrous oxide [extracellular space]

173. nitric oxide transport via diffusion (extracellular to periplasm) (rxn09008_c0)
   NO [cytosol] <-> NO [extracellular space]

174. propanal transport via diffusion (extracellular to periplasm) (rxn09169_c0)
   Propanal [cytosol] <-> Propanal [extracellular space]

175. Trimethylamine N-oxide transport via diffusion (extracellular to periplasm) (rxn09317_c0)
   (CH3)3NO [cytosol] <-> (CH3)3NO [extracellular space]

176. Methanethiol Transport (rxn10470_c0)
   MTTL [extracellular space] <-> MTTL [cytosol]

177. Methane Transport (rxn10471_c0)
   Methane [extracellular space] <-> Methane [cytosol]
   MetaNetX MNXR96664

178. CO transporter via diffusion (rxn10480_c0)
   H+ [extracellular space] + CO [cytosol] <-> H+ [cytosol] + CO [extracellular space]
   MetaNetX MNXR96863

179. Methanol diffusion (rxn10570_c0)
   Methanol [extracellular space] <-> Methanol [cytosol]
   MetaNetX MNXR101464

180. methanol:NAD+ oxidoreductase (rxn00430_c0), EC 1.1.1.244
   NAD + Methanol <-> H+ + NADH + Formaldehyde  (cytosol)
   KEGG R00605; MetaNetX MNXR95708

181. formaldehyde transport via diffusion (extracellular to periplasm) (rxn08461_c0)
   Formaldehyde [cytosol] <-> Formaldehyde [extracellular space]

182. Nitrogen exchange, diffusion (rxn10577_c0)
   N2 [extracellular space] <-> N2 [cytosol]

183. Ex16 (rxn31154_c0)
   hn [extracellular space] <-> hn [cytosol]

184. TrnRxn_cpd03662 (rxn39175_c0)
   n-Butanol [cytosol] <-> n-Butanol [extracellular space]

185. Acetone diffusion (rxn90022_c0)
   Acetone [cytosol] <-> Acetone [extracellular space]

186. rxn90023_c0
   1,3-Propanediol [cytosol] <-> 1,3-Propanediol [extracellular space]

187. skatole diffusion (rxn90147_c0)
   Skatole [extracellular space] <-> Skatole [cytosol]

188. Butyrate transport via proton symport, reversible (rxn05683_c0)
   H+ [extracellular space] + Butyrate [extracellular space] <-> H+ [cytosol] + Butyrate [cytosol]

189. ATP:dephospho-CoA 3'-phosphotransferase (rxn00100_c0), EC 2.7.1.24
   ATP + Dephospho-CoA -> H+ + ADP + CoA  (cytosol)
   KEGG R00130; MetaNetX MNXR97762

190. UTP:alpha-D-glucose-1-phosphate uridylyltransferase (rxn00213_c0), EC 2.7.7.64, 2.7.7.9
   UTP + Glucose-1-phosphate <-> PPi + UDP-glucose  (cytosol)
   MetaNetX MNXR100022

191. galactosyltransferase I (LPS core synthesis) (rxn08583_c0)
   UDP-glucose + glucosyl-inner core oligosaccharide lipid A <-> UDP + galactosyl-glucosyl-inner core oligosaccharide lipid A  (cytosol)

192. glucosyltransferase II (LPS core synthesis) (rxn08619_c0)
   UDP-glucose + galactosyl-glucosyl-inner core oligosaccharide lipid A <-> UDP + glucosyl-galactosyl-glucosyl-inner core oligosaccharide lipid A  (cytosol)

193. glucosyltransferase III (LPS core synthesis) (rxn08620_c0)
   UDP-glucose + glucosyl-galactosyl-glucosyl-inner core oligosaccharide lipid A <-> UDP + glucosyl-glucosyl-galactosyl-glucosyl-inner core oligosaccharide lipid A  (cytosol)

194. heptosyltransferase IV (LPS core synthesis) (rxn08713_c0)
   ADP-L-glycero-D-manno-heptose + glucosyl-glucosyl-galactosyl-glucosyl-inner core oligosaccharide lipid A <-> ADP + core oligosaccharide lipid A  (cytosol)

195. glucosyltransferase I (LPS core synthesis) (rxn08618_c0)
   UDP-glucose + inner core oligosaccharide lipid A -> 4 H+ + UDP + glucosyl-inner core oligosaccharide lipid A  (cytosol)

196. ATP:thiamin-phosphate phosphotransferase (rxn00438_c0), EC 2.7.4.16
   H+ + ATP + Thiamine phosphate -> TPP + ADP  (cytosol)
   KEGG R00617; MetaNetX MNXR104907

197. 2-(alpha-Hydroxyethyl)thiamine diphosphate:lipoamide (rxn02342_c0), EC 1.2.4.1
   2-Hydroxyethyl-ThPP + Lipoamide <-> TPP + S-Acetyldihydrolipoamide  (cytosol)

198. sn-Glycerol-3-phosphate:NAD+ 2-oxidoreductase (rxn00611_c0), EC 1.1.1.94
   H+ + NADH + Glycerone-phosphate -> NAD + Glycerol-3-phosphate  (cytosol)
   KEGG R00842; MetaNetX MNXR99876

199. D-arabinose-5-phosphate aldose-ketose-isomerase (rxn01117_c0), EC 5.3.1.13
   D-Arabinose5-phosphate <-> D-Ribulose5-phosphate  (cytosol)
   KEGG R01530; MetaNetX MNXR95132

200. Dimethylallyl-diphosphate:isopentenyl-diphosphate (rxn01213_c0), EC 2.5.1.1
   Isopentenyldiphosphate + DMAPP <-> PPi + H+ + Geranyldiphosphate  (cytosol)
   KEGG R01658; MetaNetX MNXR97512

201. Geranyl-diphosphate:isopentenyl-diphosphate geranyltrans-transferase (rxn01466_c0), EC 2.5.1.10
   Isopentenyldiphosphate + Geranyldiphosphate -> PPi + H+ + Farnesyldiphosphate  (cytosol)
   KEGG R02003; MetaNetX MNXR99634

202. Z-farnesyl diphosphate synthase (rxn14126_c0), EC 2.5.1.68
   H+ + Isopentenyldiphosphate + Geranyldiphosphate -> PPi + (2Z,6E)-Farnesyl diphosphate  (cytosol)
   KEGG R08528; MetaNetX MNXR112069

203. Chorismate hydroxymutase (rxn01258_c0), EC 5.4.4.2
   Chorismate <-> Isochorismate  (cytosol)
   KEGG R01717; MetaNetX MNXR100784

204. Nicotinate D-ribonucleotide:diphosphate phosphoribosyltransferase (rxn01265_c0), EC 2.4.2.11
   PRPP + Niacin -> PPi + Nicotinate ribonucleotide  (cytosol)

205. Phosphoenolpyruvate:D-erythrose-4-phosphate C-(1-carboxyvinyl)transferase (phosphate hydrolysing, 2-carboxy-2-oxoethyl-forming) (rxn01332_c0), EC 2.5.1.54
   H2O + Phosphoenolpyruvate + D-Erythrose4-phosphate -> Phosphate + DAHP  (cytosol)
   KEGG R01826; MetaNetX MNXR97218

206. ATP:dTMP phosphotransferase (rxn01513_c0), EC 2.7.4.13, 2.7.4.12
   H+ + ATP + dTMP <-> ADP + dTDP  (cytosol)
   KEGG R02094; MetaNetX MNXR97804

207. Shikimate:NADP+ 3-oxidoreductase (rxn01740_c0), EC 1.1.1.25
   NADP + Shikimate <-> H+ + NADPH + 3-Dehydroshikimate  (cytosol)
   KEGG R02413; MetaNetX MNXR104378

208. (R)-Pantoate:NADP+ 2-oxidoreductase (rxn01790_c0), EC 1.1.1.169
   NADP + Pantoate <-> H+ + NADPH + 2-Dehydropantoate  (cytosol)
   KEGG R02472; MetaNetX MNXR97779

209. 3-Dehydroquinate hydro-lyase (rxn02213_c0), EC 4.2.1.10
   5-Dehydroquinate -> H2O + 3-Dehydroshikimate  (cytosol)
   KEGG R03084; MetaNetX MNXR97449

210. 3-Deoxy-D-manno-octulosonate-8-phosphate 8-phosphohydrolase (rxn02404_c0), EC 3.1.3.45
   H2O + 3-Deoxy-D-manno-octulosonate8-phosphate -> Phosphate + KDO  (cytosol)
   MetaNetX MNXR108110

211. O-Succinylbenzoate:CoA ligase (AMP-forming) (rxn02831_c0), EC 6.2.1.26
   ATP + CoA + Succinylbenzoate -> PPi + H+ + AMP + Succinylbenzoyl-CoA  (cytosol)
   KEGG R04030; MetaNetX MNXR104612

212. alpha-ribazole 5-phosphate phosphatase (rxn03150_c0), EC 3.1.3.73
   H2O + alpha-Ribazole 5'-phosphate -> Phosphate + alpha-Ribazole  (cytosol)
   KEGG R04594; MetaNetX MNXR104116

213. 4-amino-4-deoxychorismate pyruvate-lyase (rxn03841_c0), EC 4.1.3.38
   ADC -> H+ + Pyruvate + ABEE  (cytosol)
   KEGG R05553; MetaNetX MNXR95436

214. D-glycero-beta-D-manno-heptose-7-phosphate aldose-ketose-isomerase (rxn03917_c0), EC 5.3.1.28
   Sedoheptulose7-phosphate <-> D-Glycero-D-manno-heptose7-phosphate  (cytosol)
   MetaNetX MNXR104235

215. ATP:D-glycero-beta-D-manno-heptose 7-phosphate 1-phosphotransferase (rxn03918_c0), EC 2.7.1.167
   ATP + D-Glycero-D-manno-heptose7-phosphate -> H+ + ADP + D-Glycero-D-manno-heptose1-7-bisphosphate  (cytosol)
   MetaNetX MNXR109732

216. D-glycero-beta-D-manno-heptose 1,7-bisphosphate 7-phosphohydrolase (rxn03919_c0), EC 3.1.3.82
   H2O + D-Glycero-D-manno-heptose1-7-bisphosphate -> Phosphate + D-Glycero-D-manno-heptose1-phosphate  (cytosol)
   KEGG R05647; MetaNetX MNXR109733

217. ATP:D-glycero-beta-D-manno-heptose 1-phosphate adenylyltransferase (rxn03916_c0), EC 2.7.7.70
   ATP + D-Glycero-D-manno-heptose1-phosphate <-> PPi + ADP-D-glycero-D-manno-heptose  (cytosol)
   KEGG R05644; MetaNetX MNXR100378

218. ADP-D-glycero-D-manno-heptose 6-epimerase (rxn03511_c0), EC 5.1.3.20
   ADP-D-glycero-D-manno-heptose <-> ADP-L-glycero-D-manno-heptose  (cytosol)
   KEGG R05176; MetaNetX MNXR95551

219. heptosyltransferase I (LPS core synthesis) (rxn08710_c0), EC 2.4.-.-
   ADP-L-glycero-D-manno-heptose + kdo2-lipid a -> ADP + heptosyl-kdo2-lipidA  (cytosol)

220. heptosyltransferase II (LPS core synthesis) (rxn08711_c0), EC 2.4.99.24
   ADP-L-glycero-D-manno-heptose + heptosyl-kdo2-lipidA <-> ADP + heptosyl-heptosyl-kdo2-lipidA  (cytosol)
   MetaNetX MNXR100604

221. LPS heptose kinase I (LPS core synthesis) (rxn08708_c0)
   ATP + heptosyl-heptosyl-kdo2-lipidA -> H+ + ADP + phospho-heptosyl-heptosyl-kdo2-lipidA  (cytosol)

222. heptosyltransferase III (LPS core synthesis) (rxn08712_c0)
   ADP-L-glycero-D-manno-heptose + phospho-heptosyl-heptosyl-kdo2-lipidA <-> ADP + heptosyl-phospho-heptosyl-heptosyl-kdo2-lipidA  (cytosol)

223. LPS heptose kinase II (LPS core synthesis) (rxn08709_c0)
   ATP + heptosyl-phospho-heptosyl-heptosyl-kdo2-lipidA -> H+ + ADP + phospho-heptosyl-phospho-heptosyl-heptosyl-kdo2-lipidA  (cytosol)

224. 3-deoxy-D-manno-octulosonic acid transferase III (LPS core biosynthesis) (rxn08954_c0)
   CMP-KDO + phospho-heptosyl-phospho-heptosyl-heptosyl-kdo2-lipidA -> H+ + CMP + kdo-phospho-heptosyl-phospho-heptosyl-heptosyl-kdo2-lipidA  (cytosol)

225. rhamnosyltransferase I (LPS core biosynthesis) (rxn09225_c0)
   4 H+ + dTDP-rhamnose + kdo-phospho-heptosyl-phospho-heptosyl-heptosyl-kdo2-lipidA -> dTDP + inner core oligosaccharide lipid A  (cytosol)

226. Riboflavin permease (rxn05224_c0)
   Riboflavin [extracellular space] <-> Riboflavin [cytosol]

227. ATP:riboflavin 5'-phosphotransferase (rxn00392_c0), EC 2.7.1.26
   ATP + Riboflavin -> H+ + ADP + FMN  (cytosol)
   KEGG R00549; MetaNetX MNXR103429

228. ATP:FMN adenylyltransferase (rxn00122_c0), EC 2.7.7.2
   ATP + FMN <-> PPi + FAD  (cytosol)
   KEGG R00161; MetaNetX MNXR95501

229. cob(II)yrinic acid-a,c-diamide:FMN oxidoreductase (rxn11650_c0), EC 2.5.1.17
   2 Cob(II)yrinate diamide + FMNH2 <-> 3 H+ + FMN + 2 Cob(I)yrinate diamide  (cytosol)

230. b-ketoacyl synthetase (Iso-C17:0) (rxn05275_c0)
   17 H+ + 12 NADPH + 6 Malonyl-CoA + Isovaleryl-CoA -> 5 H2O + 6 CO2 + 12 NADP + 7 CoA + fa11  (cytosol)

231. b-ketoacyl synthetase (Anteiso-C17:0) (rxn05276_c0)
   17 H+ + 12 NADPH + 6 Malonyl-CoA + 2-Methylbutyryl-CoA -> 5 H2O + 6 CO2 + 12 NADP + 7 CoA + fa12  (cytosol)

232. PHEt6 (rxn05306_c0), EC 2.A.3.1.-
   H+ [extracellular space] + L-Phenylalanine [extracellular space] <-> H+ [cytosol] + L-Phenylalanine [cytosol]
   MetaNetX MNXR102635

233. (3R)-3-Hydroxybutanoyl-[acyl-carrier-protein] hydro-lyase (rxn05331_c0), EC 2.3.1.85, 2.3.1.86, 4.2.1.58
   D-3-Hydroxydodecanoyl-[acp] -> H2O + (2E)-Dodecenoyl-[acp]  (cytosol)
   KEGG R04965; MetaNetX MNXR94877

234. Endotoxin Synthesis (lauroyl transferase) (rxn06865_c0), EC 2.3.1.241
   kdo2-lipid iva + Dodecanoyl-ACP -> ACP + Lauroyl-KDO2-lipid IV(A)  (cytosol)
   KEGG R05146; MetaNetX MNXR109353

235. Endotoxin Synthesis (myristoyl transferase) (rxn06848_c0), EC 2.3.1.243
   Myristoyl-ACP + Lauroyl-KDO2-lipid IV(A) -> ACP + kdo2-lipid a  (cytosol)
   KEGG R05075; MetaNetX MNXR109301

236. Chloride/proton antiport (rxn08233_c0)
   H+ [cytosol] + 2 Cl- [extracellular space] <-> H+ [extracellular space] + 2 Cl- [cytosol]
   MetaNetX MNXR96796

237. 1,4-dihydroxy-2-naphthoate octaprenyltransferase (rxn08333_c0), EC 2.5.1.74
   1-4-Dihydroxy-2-naphthoate + Farnesylfarnesylgeraniol -> PPi + CO2 + 2-Demethylmenaquinol 8  (cytosol)

238. Fatty acid biosynthesis (n-C18:0) (rxn10954_c0)
   23 H+ + 16 NADPH + Acetoacetyl-ACP + 7 Malonyl-acyl-carrierprotein- -> 8 H2O + 7 CO2 + 16 NADP + 7 ACP + Octadecanoyl-ACP  (cytosol)

239. nicotinamide riboside kinase (rxn11355_c0)
   ATP + D-Ribose + Nicotinamide -> H2O + ADP + Nicotinamide ribonucleotide  (cytosol)

240. Glucosamine-6-phosphate deaminase (rxn13141_c0)
   H2O + D-Glucosamine1-phosphate <-> NH3 + D-fructose-6-phosphate  (cytosol)

241. D-mannose-6-phosphate aldose-ketose-isomerase (rxn00559_c0), EC 5.3.1.8
   D-mannose-6-phosphate <-> D-fructose-6-phosphate  (cytosol)
   KEGG R00772; MetaNetX MNXR106679

242. RXNQT-4301 (rxn27030_c0)
   H2O + 2-carboxylate-4-methyl-5-beta-(ethyl adenosine 5-diphosphate) thiazole -> H+ + CO2 + AMP + 4-Methyl-5--2-phosphoethyl-thiazole  (cytosol)

243. 6,7-Dimethyl-8-(1-D-ribityl)lumazine:6,7-dimethyl-8-(1-D-ribityl)lumazine 2,3-butanediyltransferase (rxn00048_c0), EC 2.5.1.9
   H+ + 2 6-7-Dimethyl-8--1-D-ribityllumazine -> Riboflavin + 4--1-D-Ribitylamino-5-aminouracil  (cytosol)
   KEGG R00066; MetaNetX MNXR103430

244. pyrimidine phosphatase (rxn05039_c0), EC 3.1.3.104
   H2O + 5-Amino-6--5-phosphoribitylaminouracil -> Phosphate + 4--1-D-Ribitylamino-5-aminouracil  (cytosol)
   KEGG R07280; MetaNetX MNXR96145

245. L-arogenate hydro-lyase (decarboxylating; L-phenylalanine-forming) (rxn00490_c0), EC 4.2.1.51
   H+ + Pretyrosine -> H2O + CO2 + L-Phenylalanine  (cytosol)
   KEGG R00691; MetaNetX MNXR95958

246. L-glutamate 5-semialdehyde dehydratase (spontaneous) (rxn02374_c0)
   L-Glutamate5-semialdehyde -> H2O + H+ + 1-Pyrroline-5-carboxylate  (cytosol)
   KEGG R03314; MetaNetX MNXR99897

247. 10-Formyltetrahydrofolate:5'-phosphoribosylglycinamide formyltransferase (rxn03004_c0), EC 2.1.2.2
   10-Formyltetrahydrofolate + GAR <-> H+ + Tetrahydrofolate + N-Formyl-GAR  (cytosol)
   KEGG R04325; MetaNetX MNXR99623

248. 5'-Phosphoribosylformylglycinamide:L-glutamine amido-ligase (ADP-forming) (rxn03084_c0), EC 6.3.5.3
   H2O + ATP + L-Glutamine + N-Formyl-GAR -> Phosphate + H+ + ADP + L-Glutamate + 5'-Phosphoribosylformylglycinamidine  (cytosol)
   MetaNetX MNXR108904

249. 2-(Formamido)-N1-(5-phosphoribosyl)acetamidine cyclo-ligase (ADP-forming) (rxn02937_c0), EC 6.3.3.1
   ATP + 5'-Phosphoribosylformylglycinamidine -> Phosphate + H+ + ADP + AIR  (cytosol)
   MetaNetX MNXR108734

250. phosphoribosylaminoimidazole carboxylase (ATP-dependent) (rxn10053_c0), EC 6.3.4.18
   H2O + CO2 + ATP + AIR -> Phosphate + 2 H+ + ADP + 5'-Phosphoribosyl-4-carboxy-5-aminoimidazole  (cytosol)

251. Decanoyl-CoA:(acceptor) 2,3-oxidoreductase (rxn03253_c0), EC 1.3.8.7
   H+ + FAD + Decanoyl-CoA <-> (2E)-Decenoyl-CoA + FADH2  (cytosol)
   KEGG R04754; MetaNetX MNXR109095

252. NAD transport, nuclear through pores (rxn13361_c0)
   NAD [extracellular space] <-> NAD [cytosol]
   MetaNetX MNXR101900

253. 5,6-Dihydrouracil amidohydrolase (rxn01626_c0), EC 3.5.2.2
   H2O + Hydrouracil -> H+ + 3-Ureidopropanoate  (cytosol)
   KEGG R02269; MetaNetX MNXR97432

254. Maltodextrin glucosidase (maltotriose) (rxn05746_c0), EC 3.2.1.20
   H2O + Amylotriose -> D-Glucose + Maltose  (cytosol)
   MetaNetX MNXR101619

255. 2-Methylpropanoyl-CoA:oxygen 2,3-oxidoreductase (rxn01923_c0), EC 1.3.8.1
   O2 + 2 Isobutyryl-CoA -> 2 H2O + 2 Methacrylyl-CoA  (cytosol)

256. Enoyl-CoA hydratase (rxn11152_c0), EC 4.2.1.17
   H2O + H+ + Methacrylyl-CoA <-> 3-Hydroxyisobutyryl-CoA  (cytosol)

257. isobutyryl-CoA dehydrogenase (rxn01924_c0), EC 1.3.8.5
   H+ + FAD + Isobutyryl-CoA <-> FADH2 + Methacrylyl-CoA  (cytosol)
   MetaNetX MNXR95319

258. Oxalate transport via proton symport (rxn12615_c0)
   2 H+ [extracellular space] + Oxalate [extracellular space] <-> 2 H+ [cytosol] + Oxalate [cytosol]

259. oxalate formate antiporter (rxn27362_c0)
   Formate [cytosol] + H+ [extracellular space] + Oxalate [extracellular space] <-> H+ [cytosol] + Oxalate [cytosol] + Formate [extracellular space]

260. hydrogen:NADP+ oxidoreductase (rxn07200_c0), EC 1.12.1.3
   NADP + H2 <-> H+ + NADPH  (cytosol)
   KEGG R07181; MetaNetX MNXR100481

261. L-2-amino-3-oxobutanoate decarboxylation (spontaneous) (rxn02666_c0)
   H+ + L-2-Amino-acetoacetate -> CO2 + Aminoacetone  (cytosol)
   KEGG R03758; MetaNetX MNXR95851

262. SERt2 (rxn05307_c0), EC 2.A.42.-.-
   H+ [extracellular space] + L-Serine [extracellular space] <-> H+ [cytosol] + L-Serine [cytosol]
   MetaNetX MNXR104352

263. melibiose transport in via symport (rxn05612_c0)
   H+ [extracellular space] + Melibiose [extracellular space] <-> H+ [cytosol] + Melibiose [cytosol]
   MetaNetX MNXR101460

264. Xylitol transport via proton symport (rxn12532_c0)
   H+ [extracellular space] + Xylitol [extracellular space] <-> H+ [cytosol] + Xylitol [cytosol]

265. xylitol:NAD oxidoreductase (rxn04064_c0), EC 1.1.1.9
   NAD + Xylitol <-> H+ + NADH + L-Lyxulose  (cytosol)
   KEGG R01896; MetaNetX MNXR105262

266. beta-D-Glucose:NADP+ 1-oxoreductase (rxn01109_c0), EC 1.1.1.119, 1.1.1.360
   beta-D-Glucose + NADP <-> H+ + NADPH + Gluconolactone  (cytosol)
   KEGG R01521; MetaNetX MNXR107039

267. gluconolactonase (rxn12197_c0), EC 3.1.1.17
   H2O [cytosol] + Gluconolactone [cytosol] -> GLCN [cytosol] + H+ [extracellular space]
   KEGG R01519; MetaNetX MNXR107037

268. D-gluconate hydro-lyase (2-dehydro-3-deoxy-D-gluconate-forming) (rxn01121_c0), EC 4.2.1.140, 4.2.1.39
   GLCN -> H2O + 2-keto-3-deoxygluconate  (cytosol)
   MetaNetX MNXR107047

269. ATP:D-Gluconate 6-phosphotransferase (rxn01275_c0), EC 2.7.1.12
   ATP + GLCN -> H+ + ADP + 6-Phospho-D-gluconate  (cytosol)
   KEGG R01737; MetaNetX MNXR100390

270. D-gluconate transport via proton symport, reversible (rxn05571_c0)
   H+ [extracellular space] + GLCN [extracellular space] <-> H+ [cytosol] + GLCN [cytosol]
   MetaNetX MNXR100209

271. Glutaryl-CoA:(acceptor) 2,3-oxidoreductase (decarboxylating) (rxn01802_c0), EC 1.3.8.6
   H+ + FAD + Glutaryl-CoA -> CO2 + Crotonyl-CoA + FADH2  (cytosol)
   KEGG R02487; MetaNetX MNXR100293

272. Butanoyl-CoA:oxygen 2-oxidoreductase (rxn00872_c0), EC 1.3.8.1
   Crotonyl-CoA + FADH2 -> H+ + FAD + Butyryl-CoA  (cytosol)
   KEGG R01175; MetaNetX MNXR95302

273. Lysine transporter (rxn08854_c0)
   H+ [extracellular space] + L-Lysine [extracellular space] <-> H+ [cytosol] + L-Lysine [cytosol]
   MetaNetX MNXR101266

274. Hexanoyl-CoA:(acceptor) 2,3-oxidoreductase (rxn03251_c0), EC 1.3.8.1
   H+ + FAD + Hexanoyl-CoA <-> FADH2 + (2E)-Hexenoyl-CoA  (cytosol)
   KEGG R04751; MetaNetX MNXR109093

275. L-threonine  via sodium symport (periplasm) (rxn09306_c0)
   Na+ [extracellular space] + L-Threonine [extracellular space] <-> L-Threonine [cytosol] + Na+ [cytosol]

276. L-tryptophan transport in via proton symport (rxn05663_c0), EC 2.A.3.1.-
   H+ [extracellular space] + L-Tryptophan [extracellular space] <-> H+ [cytosol] + L-Tryptophan [cytosol]
   MetaNetX MNXR104950

277. acetyl-CoA:2-oxoglutarate C-acetyltransferase (thioester-hydrolysing, carboxymethyl forming) (rxn00202_c0), EC 2.3.3.14
   H+ + CoA + Homocitrate <-> H2O + 2-Oxoglutarate + Acetyl-CoA  (cytosol)
   MetaNetX MNXR106445

278. Acetyl-CoA:D-glucosamine-1-phosphate N-acetyltransferase (rxn03638_c0), EC 2.3.1.157
   Acetyl-CoA + D-Glucosamine1-phosphate -> H+ + CoA + N-Acetyl-D-glucosamine1-phosphate  (cytosol)

279. (1R,2S)-1-hydroxybutane-1,2,4-tricarboxylate:NAD+ oxidoreductase (decarboxylating) (rxn01419_c0), EC 1.1.1.87, 1.1.1.286
   NAD + Homoisocitrate -> CO2 + NADH + 2-Oxoadipate  (cytosol)
   KEGG R01934; MetaNetX MNXR107239

280. 2-Hydroxybutane-1,2,4-tricarboxylate hydro-lyase (rxn02466_c0), EC 4.2.1.114
   Homocitrate <-> H2O + cis-Homoaconitate  (cytosol)
   MetaNetX MNXR108174

281. Homoisocitrate hydro-lyase (rxn03034_c0), EC 4.2.1.114
   Homoisocitrate <-> H2O + cis-Homoaconitate  (cytosol)
   KEGG R04371; MetaNetX MNXR100552

282. INSt2r (rxn05316_c0)
   H+ [extracellular space] + Inosine [extracellular space] <-> H+ [cytosol] + Inosine [cytosol]
   MetaNetX MNXR100850

283. D-galacturonate transport via proton symport, reversible (rxn05673_c0), EC 2.A.1.14.-
   H+ [extracellular space] + D-Galacturonate [extracellular space] <-> H+ [cytosol] + D-Galacturonate [cytosol]

284. Glyoxylate:NADP+ oxidoreductase (CoA-oxalylating) (rxn00326_c0), EC 1.2.1.17
   Glyoxalate + NADP + CoA <-> NADPH + Oxalyl-CoA  (cytosol)
   KEGG R00468; MetaNetX MNXR106544

285. Fatty acid (dodecanoate) transport via facilitated irreversible diffusion (extracellular to periplasm) (rxn08318_c0)
   ddca [cytosol] <-> ddca [extracellular space]

286. 3-hydroxyacyl-CoA dehydratase (3-hydroxyoctadecanoyl-CoA) (rxn08413_c0), EC 4.2.1.17
   (S)-3-Hydroxyoctadecanoyl-CoA <-> H2O + (2E)-Octadecenoyl-CoA  (cytosol)

287. thymidine transport in via sodium symport (rxn10892_c0)
   Na+ [extracellular space] + Thymidine [extracellular space] <-> Thymidine [cytosol] + Na+ [cytosol]

288. (1R,2S)-1-hydroxybutane-1,2,4-tricarboxylate:NAD+ oxidoreductase (decarboxylating) (rxn01420_c0), EC 1.1.1.87, 1.1.1.286
   H+ + Oxaloglutarate -> CO2 + 2-Oxoadipate  (cytosol)
   KEGG R01936; MetaNetX MNXR102234

289. 3-Methylbutanoyl-CoA:(acceptor) 2,3-oxidoreductase (rxn02866_c0), EC 1.3.8.4
   H+ + FAD + Isovaleryl-CoA -> Dimethylacryloyl-CoA + FADH2  (cytosol)
   KEGG R04095; MetaNetX MNXR95318

290. ADNt2r (rxn05318_c0)
   H+ [extracellular space] + Adenosine [extracellular space] <-> H+ [cytosol] + Adenosine [cytosol]
   MetaNetX MNXR95461

291. acryloyl-CoA reductase (rxn90029_c0), EC 1.3.1.95
   NADH + Acrylyl-CoA -> NAD + Propionyl-CoA  (cytosol)

292. Branched-chain acyl-CoA dehydrogenase (rxn02270_c0), EC 1.3.8.5
   H+ + FAD + 2-Methylbutyryl-CoA <-> FADH2 + Tiglyl-CoA  (cytosol)

293. (2S,3S)-3-Hydroxy-2-methylbutanoyl-CoA hydro-liase (rxn02934_c0), EC 4.2.1.17
   2-methyl-3-hydroxy-butyryl-CoA <-> H2O + Tiglyl-CoA  (cytosol)
   KEGG R04204; MetaNetX MNXR97894

294. D-glucarate transport via proton symport, reversible (rxn05572_c0), EC 2.A.3.1.-
   H+ [extracellular space] + D-Glucarate [extracellular space] <-> H+ [cytosol] + D-Glucarate [cytosol]

295. Xanthosine transport via proton symport (rxn05680_c0)
   H+ [extracellular space] + Xanthosine [extracellular space] <-> H+ [cytosol] + Xanthosine [cytosol]
   MetaNetX MNXR105246

296. D-Arabinonate hydro-lyase (rxn02172_c0), EC 4.2.1.5
   D-Arabinonate -> H2O + 2-Dehydro-3-deoxy-D-xylonate  (cytosol)
   KEGG R03032; MetaNetX MNXR107901

297. rxn02280 (rxn02280_c0), EC 1.11.1.11
   2 H+ + 2 Ascorbate radical -> L-Ascorbate + Dehydroascorbate  (cytosol)
   MetaNetX MNXR108008

298. L-Ascorbate:hydrogen-peroxide oxidoreductase (rxn00444_c0), EC 1.11.1.11
   H2O2 + L-Ascorbate -> 2 H2O + Dehydroascorbate  (cytosol)
   MetaNetX MNXR106622

299. Transport of cytidine, extracellular (rxn05198_c0)
   H+ [extracellular space] + Cytidine [extracellular space] <-> H+ [cytosol] + Cytidine [cytosol]
   MetaNetX MNXR97044

300. Pantothenate reversible transport via proton symport (rxn05308_c0)
   H+ [extracellular space] + PAN [extracellular space] <-> H+ [cytosol] + PAN [cytosol]

301. Agmatine transport via proton antiport (rxn12597_c0)
   Agmatine [cytosol] + 2 H+ [extracellular space] -> 2 H+ [cytosol] + Agmatine [extracellular space]

302. zinc transport via ABC system (rxn05150_c0), EC 3.A.1.15.-, 7.2.2.s
   H2O [cytosol] + ATP [cytosol] + Zn2+ [extracellular space] -> Phosphate [cytosol] + H+ [cytosol] + ADP [cytosol] + Zn2+ [cytosol]
   Genes: CP102285_1_1370 or CP102285_1_1856 or CP102285_1_3006
   MetaNetX MNXR105281

303. Zn2+-exporting ATPase (rxn09388_c0), EC 3.6.3.5, 7.2.2.j
   H2O [cytosol] + ATP [cytosol] + Zn2+ [cytosol] -> Phosphate [cytosol] + H+ [cytosol] + ADP [cytosol] + Zn2+ [extracellular space]
   Genes: CP102285_1_1370 or CP102285_1_1856 or CP102285_1_3006
   MetaNetX MNXR105277

304. zinc (Zn+2) transport out via proton antiport (periplasm) (rxn09389_c0)
   Zn2+ [cytosol] + 2 H+ [extracellular space] <-> 2 H+ [cytosol] + Zn2+ [extracellular space]
   Genes: CP102285_1_1030 or CP102285_1_1048 or CP102285_1_1148 or CP102285_1_1519 or CP102285_1_1978 or CP102285_1_2961 or CP102285_1_596 or CP102285_1_620 or CP102285_1_913 or CP102285_1_942
   MetaNetX MNXR105278

305. putrescine transport via ABC system (rxn05163_c0), EC 3.6.3.31
   H2O [cytosol] + ATP [cytosol] + Putrescine [extracellular space] -> Phosphate [cytosol] + H+ [cytosol] + ADP [cytosol] + Putrescine [cytosol]
   Genes: CP102285_1_990
   MetaNetX MNXR103338

306. carboxyspermidine:NADP+ oxidoreductase (rxn15947_c0), EC 1.5.1.-, 1.5.1.43
   H+ + NADPH + Putrescine + L-Aspartate4-semialdehyde <-> H2O + NADP + (2S)-2-amino-5-[(3-aminopropyl)amino]pentanoate  (cytosol)

307. carboxyspermidine carboxy-lyase (spermidine-forming) (rxn15949_c0), EC 4.1.1.-, 4.1.1.96
   H+ + (2S)-2-amino-5-[(3-aminopropyl)amino]pentanoate -> CO2 + Spermidine  (cytosol)

308. spermidine transport in via proton antiport (rxn05652_c0)
   Spermidine [cytosol] + H+ [extracellular space] -> H+ [cytosol] + Spermidine [extracellular space]
   MetaNetX MNXR104497

309. spermidine transport via ABC system (rxn05175_c0), EC 3.6.3.31
   H2O [cytosol] + ATP [cytosol] + Spermidine [extracellular space] -> Phosphate [cytosol] + H+ [cytosol] + ADP [cytosol] + Spermidine [cytosol]
   Genes: CP102285_1_990
   MetaNetX MNXR104494

310. putrescine transport in via proton antiport, irreversible (rxn13392_c0)
   Putrescine [cytosol] + H+ [extracellular space] -> H+ [cytosol] + Putrescine [extracellular space]

311. Cobalt-ABC transport (rxn05166_c0)
   H2O [cytosol] + ATP [cytosol] + Co2+ [extracellular space] -> Phosphate [cytosol] + H+ [cytosol] + ADP [cytosol] + Co2+ [cytosol]
   Genes: CP102285_1_1370 or CP102285_1_2672 or CP102285_1_3006

312. Cobalt (Co+2) ABC transporter (periplasm) (rxn08239_c0)
   H2O [cytosol] + ATP [cytosol] + Co2+ [cytosol] -> Phosphate [cytosol] + H+ [cytosol] + ADP [cytosol] + Co2+ [extracellular space]
   Genes: CP102285_1_1370 or CP102285_1_2672 or CP102285_1_3006

313. cobalt (Co+2) transport out via proton antiport (periplasm) (rxn08240_c0)
   Co2+ [cytosol] + 2 H+ [extracellular space] <-> 2 H+ [cytosol] + Co2+ [extracellular space]
   Genes: CP102285_1_1048 or CP102285_1_1148 or CP102285_1_1760 or CP102285_1_1790 or CP102285_1_1901 or CP102285_1_1978 or CP102285_1_2961 or CP102285_1_3177 or CP102285_1_3515 or CP102285_1_620 or CP102285_1_942

314. L-arabinose transport via ABC system (rxn05173_c0)
   H2O [cytosol] + ATP [cytosol] + L-Arabinose [extracellular space] -> Phosphate [cytosol] + H+ [cytosol] + ADP [cytosol] + L-Arabinose [cytosol]

315. L-arabinose transport via proton symport (rxn05500_c0)
   L-Arabinose [extracellular space] + H+ [extracellular space] <-> H+ [cytosol] + L-Arabinose [cytosol]
   Genes: CP102285_1_1636 or CP102285_1_3077 or CP102285_1_799

316. L-arabinose transport via proton antiport (periplasm) (rxn08141_c0)
   L-Arabinose [cytosol] + H+ [extracellular space] -> H+ [cytosol] + L-Arabinose [extracellular space]
   Genes: CP102285_1_1636 or CP102285_1_3077 or CP102285_1_799

317. nickel transport via ABC system (rxn05174_c0), EC 3.6.3.24, 7.2.2.i
   H2O [cytosol] + ATP [cytosol] + Ni2+ [extracellular space] -> Phosphate [cytosol] + H+ [cytosol] + ADP [cytosol] + Ni2+ [cytosol]
   Genes: CP102285_1_1370 or CP102285_1_2581 or CP102285_1_2672 or CP102285_1_3006

318. Nickle (Ni+2) ABC transporter (periplasm) (rxn08989_c0)
   H2O [cytosol] + ATP [cytosol] + Ni2+ [cytosol] -> Phosphate [cytosol] + H+ [cytosol] + ADP [cytosol] + Ni2+ [extracellular space]
   Genes: CP102285_1_1370 or CP102285_1_2581 or CP102285_1_2672 or CP102285_1_3006

319. nickle (Ni+2) transport out via proton antiport (periplasm) (rxn08990_c0)
   Ni2+ [cytosol] + 2 H+ [extracellular space] <-> 2 H+ [cytosol] + Ni2+ [extracellular space]
   Genes: CP102285_1_1048 or CP102285_1_1148 or CP102285_1_1978 or CP102285_1_2961 or CP102285_1_3177 or CP102285_1_620 or CP102285_1_942

320. Na+ Glutamine symporter (rxn05216_c0)
   Na+ [extracellular space] + L-Glutamine [extracellular space] <-> L-Glutamine [cytosol] + Na+ [cytosol]
   Genes: CP102285_1_3064

321. L-glutamine reversible transport via proton symport (rxn09678_c0)
   H+ [extracellular space] + L-Glutamine [extracellular space] <-> H+ [cytosol] + L-Glutamine [cytosol]
   Genes: CP102285_1_3064

322. L-glutamine transport in via proton antiport (vacuolar) (rxn13301_c0)
   L-Glutamine [cytosol] + H+ [extracellular space] -> H+ [cytosol] + L-Glutamine [extracellular space]
   Genes: CP102285_1_3064

323. rxn11101 (rxn11101_c0), EC 3.6.3.21, 7.4.2.1
   H2O [cytosol] + ATP [cytosol] + L-Glutamine [extracellular space] -> Phosphate [cytosol] + H+ [cytosol] + ADP [cytosol] + L-Glutamine [cytosol]
   Genes: CP102285_1_3064
   MetaNetX MNXR100258

324. 5-phosphoribosylamine:diphosphate phospho-alpha-D-ribosyltransferase (glutamate-amidating) (rxn00790_c0), EC 2.4.2.14
   H2O + L-Glutamine + PRPP -> PPi + H+ + L-Glutamate + 5-Phosphoribosylamine  (cytosol)
   KEGG R01072; MetaNetX MNXR100287

325. L-leucine transport in via sodium symport (rxn05240_c0)
   Na+ [extracellular space] + L-Leucine [extracellular space] <-> L-Leucine [cytosol] + Na+ [cytosol]
   MetaNetX MNXR101056

326. Branched chain amino acid:H+ symporter (Leucine) (rxn05243_c0)
   H+ [extracellular space] + L-Leucine [extracellular space] <-> H+ [cytosol] + L-Leucine [cytosol]

327. L-leucine transport in via proton antiport (vacuolar) (rxn13339_c0)
   L-Leucine [cytosol] + H+ [extracellular space] -> H+ [cytosol] + L-Leucine [extracellular space]
   MetaNetX MNXR101058

328. L-isoleucine transport in via sodium symport (rxn05241_c0)
   Na+ [extracellular space] + L-Isoleucine [extracellular space] <-> L-Isoleucine [cytosol] + Na+ [cytosol]
   MetaNetX MNXR100823

329. Branched chain amino acid:H+ symporter (Isoleucine) (rxn05244_c0)
   H+ [extracellular space] + L-Isoleucine [extracellular space] <-> H+ [cytosol] + L-Isoleucine [cytosol]

330. L-isoleucine transport in via proton antiport (vacuolar) (rxn13321_c0)
   L-Isoleucine [cytosol] + H+ [extracellular space] -> H+ [cytosol] + L-Isoleucine [extracellular space]
   MetaNetX MNXR100825

331. Arginine symporter (rxn05303_c0)
   H+ [extracellular space] + L-Arginine [extracellular space] <-> H+ [cytosol] + L-Arginine [cytosol]
   Genes: CP102285_1_3443

332. L-arginine transport out via proton antiport (cytoplasm to periplasm) (rxn08154_c0)
   L-Arginine [cytosol] + H+ [extracellular space] -> H+ [cytosol] + L-Arginine [extracellular space]
   Genes: CP102285_1_3443

333. L-asparagine transport in via proton symport (rxn05508_c0)
   H+ [extracellular space] + L-Asparagine [extracellular space] <-> H+ [cytosol] + L-Asparagine [cytosol]
   Genes: CP102285_1_3064 or CP102285_1_448
   MetaNetX MNXR96066

334. L-asparagine transport in via proton antiport (vacuolar) (rxn13229_c0)
   L-Asparagine [cytosol] + H+ [extracellular space] -> H+ [cytosol] + L-Asparagine [extracellular space]
   Genes: CP102285_1_3064 or CP102285_1_448

335. calcium efflux  via ABC system (rxn05513_c0), EC 3.6.3.-, 3.6.3.8, 7.2.2.h
   H2O [cytosol] + ATP [cytosol] + Ca2+ [cytosol] -> Phosphate [cytosol] + H+ [cytosol] + ADP [cytosol] + Ca2+ [extracellular space]
   Genes: CP102285_1_2581
   MetaNetX MNXR96435

336. calcium transport via ABC system (rxn10447_c0), EC 3.6.3.-
   H2O [cytosol] + ATP [cytosol] + Ca2+ [extracellular space] -> Phosphate [cytosol] + H+ [cytosol] + ADP [cytosol] + Ca2+ [cytosol]
   Genes: CP102285_1_2581
   MetaNetX MNXR96434

337. Cadmium-translocating P-type ATPase (rxn05516_c0), EC 3.6.3.3, 3.6.3.46, 3.A.3.-.-
   H2O [cytosol] + ATP [cytosol] + Cd2+ [cytosol] -> Phosphate [cytosol] + H+ [cytosol] + ADP [cytosol] + Cd2+ [extracellular space]
   Genes: CP102285_1_1370 or CP102285_1_2581 or CP102285_1_3006

338. cadmium (Cd+2) transport out via proton antiport (periplasm) (rxn08196_c0)
   H+ [extracellular space] + Cd2+ [cytosol] <-> H+ [cytosol] + Cd2+ [extracellular space]
   Genes: CP102285_1_1030 or CP102285_1_1048 or CP102285_1_1148 or CP102285_1_1519 or CP102285_1_1978 or CP102285_1_2961 or CP102285_1_596 or CP102285_1_620 or CP102285_1_913 or CP102285_1_942

339. cadmium transport in via ABC system (rxn10453_c0)
   H2O [cytosol] + ATP [cytosol] + Cd2+ [extracellular space] -> Phosphate [cytosol] + H+ [cytosol] + ADP [cytosol] + Cd2+ [cytosol]
   Genes: CP102285_1_1370 or CP102285_1_2581 or CP102285_1_3006

340. Copper-transporting ATPase (rxn05528_c0), EC 3.6.3.-, 3.6.3.4, 3.A.3.-.-
   H2O [cytosol] + ATP [cytosol] + Cu2+ [cytosol] -> Phosphate [cytosol] + H+ [cytosol] + ADP [cytosol] + Cu2+ [extracellular space]
   Genes: CP102285_1_1370 or CP102285_1_3006
   MetaNetX MNXR96950

341. copper transport out via proton antiport (rxn08275_c0)
   H+ [extracellular space] + Cu2+ [cytosol] <-> H+ [cytosol] + Cu2+ [extracellular space]
   Genes: CP102285_1_1030 or CP102285_1_1048 or CP102285_1_1148 or CP102285_1_1519 or CP102285_1_1978 or CP102285_1_220 or CP102285_1_2961 or CP102285_1_3177 or CP102285_1_3536 or CP102285_1_596 or CP102285_1_620 or CP102285_1_913 or CP102285_1_942

342. Copper transport via ABC system (rxn10481_c0)
   H2O [cytosol] + ATP [cytosol] + Cu2+ [extracellular space] -> Phosphate [cytosol] + H+ [cytosol] + ADP [cytosol] + Cu2+ [cytosol]
   Genes: CP102285_1_1370 or CP102285_1_3006

343. L-methionine transport out via proton antiport (rxn05615_c0)
   L-Methionine [cytosol] + H+ [extracellular space] -> H+ [cytosol] + L-Methionine [extracellular space]
   Genes: CP102285_1_1341
   MetaNetX MNXR101491

344. L-methionine reversible transport via proton symport (rxn09672_c0)
   H+ [extracellular space] + L-Methionine [extracellular space] <-> H+ [cytosol] + L-Methionine [cytosol]
   Genes: CP102285_1_1341

345. Arginine permease (rxn05628_c0)
   H+ [extracellular space] + Ornithine [extracellular space] <-> H+ [cytosol] + Ornithine [cytosol]
   Genes: CP102285_1_2104 or CP102285_1_3443

346. ornithine mitochondrial transport via proton antiport (rxn09731_c0)
   Ornithine [cytosol] + H+ [extracellular space] -> H+ [cytosol] + Ornithine [extracellular space]
   Genes: CP102285_1_2104 or CP102285_1_3443

347. Carbamoyl-phosphate:L-ornithine carbamoyltransferase (rxn01019_c0), EC 2.1.3.3
   Carbamoylphosphate + Ornithine -> Phosphate + H+ + Citrulline  (cytosol)
   KEGG R01398; MetaNetX MNXR102137

348. L-ornithine carboxy-lyase (putrescine-forming) (rxn00470_c0), EC 4.1.1.17
   H+ + Ornithine -> CO2 + Putrescine  (cytosol)
   KEGG R00670; MetaNetX MNXR102209

349. methylene tetrahydrofolate reductase (bifurcating) (rxn90071_c0)
   2 NAD + 5-Methyltetrahydrofolate + 2 Reducedferredoxin <-> 2 NADH + 5-10-Methylenetetrahydrofolate + 2 Oxidizedferredoxin  (cytosol)

350. 2-oxobutanoate:ferredoxin 2-oxidoreductase (CoA-propionylating) (rxn05940_c0), EC 1.2.7.1
   CoA + 2-Oxobutyrate + 2 Oxidizedferredoxin -> H+ + CO2 + Propionyl-CoA + 2 Reducedferredoxin  (cytosol)